One subsystem of AGORA2 Enterococcus faecalis B2488, a genome-scale metabolic model of Enterococcus faecalis B2488, version 2.01: 3 reactions and 1 gene.

1. Myo-Inositol 1-Phosphatase, EC 3.1.3.25
   Water + 1D-myo-inositol 1-phosphate(2-) -> myo-inositol + hydrogenphosphate  (cytosol)
   Genes: S9W_RS15860

2. Myo-Inositol 3-Phosphatase, EC 3.1.3.25
   Water + 1D-myo-inositol 3-phosphate(2-) -> myo-inositol + hydrogenphosphate  (cytosol)
   Genes: S9W_RS15860

3. Myo-Inositol 4-Phosphatase, EC 3.1.3.25
   Water + 1D-myo-inositol 4-phosphate(2-) -> myo-inositol + hydrogenphosphate  (cytosol)
   Genes: S9W_RS15860

Subsystem: Inositol phosphate metabolism